Phenylalanine metabolism in an organism or community that the file does not name
Subsystem of Geobacillus thermoglucosidasius genome-scale model (biosustain/p-thermo), a genome-scale metabolic model of an organism or community that the file does not name. It holds 7 reactions and 19 genes.

reaction | equation | compartment | EC | gene rule | PMID
210: R00688 | H2O + Nadide + (S)-alpha-Amino-beta-phenylpropionic acid ⇌ Phenylpyruvic acid + Ammonia + Reduced nicotinamide adenine dinucleotide + H+ | cytosol | 1.4.1.20 | Gthg02227 | -
212: R00694 | (S)-alpha-Amino-beta-phenylpropionic acid + Oxoglutaric acid ⇌ Phenylpyruvic acid + Glutamate | cytosol | 2.6.1.1, 2.6.1.5, 2.6.1.9, 2.6.1.57 | Gthg04174 or Gthg03232 or Gthg02360 or Gthg02387 or Gthg00536 or Gthg00466 | -
421: R01374 | D-Phenylalanine + H2O ⇌ Phenylpyruvic acid + Ammonia | cytosol | 1.4.99.1 | Gthg00000 | -
456: R01582 | D-Phenylalanine + Oxoglutaric acid ⇌ Phenylpyruvic acid + D-2-Aminoglutaric acid | cytosol | 2.6.1.21 | Gthg00209 or Gthg02088 | -
53: R00228 | Acetaldehyde + CoA-SH + Nadide ⇌ Reduced nicotinamide adenine dinucleotide + Acetyl-CoA + H+ | cytosol | 1.2.1.10 | Gthg04765 or Gthg04017 or Gthg01719 or Gthg00116 or Gthg02110 | -
661: R02601 | H2O + 2-Oxopent-4-enoate ⇌ 4-Hydroxy-2-oxopentanoate | cytosol | 4.2.1.80 | Gthg04764 | -
229: R00750 | 4-Hydroxy-2-oxopentanoate ⇌ Pyruvic acid + Acetaldehyde | cytosol | 4.1.3.39 | Gthg04766 or Gthg01718 or Gthg02109 | -

Genes: Gthg04765, Gthg04017, Gthg01719, Gthg00116, Gthg02110, Gthg02227, Gthg04174, Gthg03232, Gthg02360, Gthg02387, Gthg00536, Gthg00466, Gthg04766, Gthg01718, Gthg02109, Gthg00000, Gthg00209, Gthg02088, Gthg04764